Exchange in an organism or community that the file does not name
Subsystem of iOpol_ita (iAMB-RWTH-Aachen/Opol-GSMM), a genome-scale metabolic model of an organism or community that the file does not name. It holds 1 reaction.
The model file names no subsystems; reactions are grouped by the subsystem or pathway that their identifiers have in BiGG, VMH, KEGG or MetaCyc, so a group may be only a fragment of its pathway.

Boundary reactions, cytosol, leaves the system: ita.